Path2Models BMID000000140264: Ethylbenzene degradation
Organism: Escherichia coli O1:K1 / APEC
1 reaction and 2 genes.
The model assigns no subsystems; reactions are grouped by the KEGG pathway of their KEGG reaction, so a group may be only a fragment of its pathway. Arrows are two-way because the pipeline did not curate directions.

reaction | equation | compartment | EC | gene rule | PMID
MNXR59866_i: R05506 | CoA + 3-oxo-3-phenylpropionyl-CoA ⇌ acetyl-CoA(4-) + benzoyl-CoA | intracellular | 2.3.1.-, 2.3.1.16 | APECO1_2612 or APECO1_4224 | -

Genes: APECO1_2612, APECO1_4224